Peptidoglycan biosynthesis in Ligilactobacillus saerimneri 30a
Subsystem of Lactobacillus saerimneri 30a (Tjmoutinho/Lactobacillus), a genome-scale metabolic model of Ligilactobacillus saerimneri 30a. It holds 7 reactions and 4 genes.
The model file names no subsystems; reactions are grouped by the subsystem or pathway that their identifiers have in BiGG, VMH, KEGG or MetaCyc, so a group may be only a fragment of its pathway.

1. UDP-N-acetylmuramoyl-L-alanyl-D-glutamate:L-lysine gamma-ligase (ADP-forming) (rxn02009_c), EC 6.3.2.7
   ATP + L-Lysine + UDP-N-acetylmuramoyl-L-alanyl-D-glutamate ⇌ ADP + Phosphate + H+ + UDP-N-acetylmuramoyl-L-alanyl-D-glutamyl-L-lysine  (cytosol)
   Genes: 1227363_._6_._peg_._777

2. Undecaprenyl-diphosphate phosphohydrolase (rxn03901_c), EC 3.6.1.27
   H2O + Bactoprenyl diphosphate → Phosphate + 2 H+ + Undecaprenylphosphate  (cytosol)

3. UDPMurAc(oyl-L-Ala-D-gamma-Glu-L-Lys-D-Ala-D-Ala):undecaprenyl-phosphate phospho-N-acetylmuramoyl-pentapeptide-transferase (rxn03903_c), EC 2.7.8.13
   Undecaprenylphosphate + UDPMurAc(oyl-L-Ala-D-gamma-Glu-L-Lys-D-Ala-D-Ala) ⇌ UMP + MurAc(oyl-L-Ala-D-gamma-Glu-L-Lys-D-Ala-D-Ala)-diphospho- undecaprenol  (cytosol)
   Genes: 1227363_._6_._peg_._799

4. UDP-N-acetylmuramoyl-L-alanyl-gamma-D-glutamyl-meso-2,6-diaminopimeloyl-D-alanyl-D-alanine:undecaprenyl-phosphate phospho-N-acetylmuramoyl-pentapeptide-transferase (rxn03904_c), EC 2.7.8.13
   Undecaprenylphosphate + UDP-N-acetylmuramoyl-L-alanyl-D-glutamyl-6-carboxy-L-lysyl-D-alanyl- D-alanine ⇌ UMP + Undecaprenyl-diphospho-N-acetylmuramoyl-L-alanyl-D-glutamyl-meso-2-6-diaminopimeloyl-D-alanyl-D-alanine  (cytosol)
   Genes: 1227363_._6_._peg_._799

5. UDP-N-acetyl-D-glucosamine:undecaprenyl-diphospho-N-acetylmuramoyl-L-alanyl-gamma-D-glutamyl-meso-2,6-diaminopimeloyl-D-alanyl-D-alanine 4-beta-N-acetylglucosaminlytransferase (rxn03408_c), EC 2.4.1.227
   UDP-N-acetylglucosamine + Undecaprenyl-diphospho-N-acetylmuramoyl-L-alanyl-D-glutamyl-meso-2-6-diaminopimeloyl-D-alanyl-D-alanine ⇌ UDP + Undecaprenyl-diphospho-N-acetylmuramoyl--N-acetylglucosamine-L-ala-D-glu-meso-2-6-diaminopimeloyl-D-ala-D-ala  (cytosol)
   Genes: 1227363_._6_._peg_._797

6. UDP-N-acetyl-D-glucosamine:N-acetyl-alpha-D-muramyl(oyl-L-Ala-gamma-D-Glu-L-Lys-D-Ala-D-Ala)-diphosphoundecaprenol 4-beta-N-acetylglucosaminlytransferase (rxn03933_c), EC 2.4.1.227
   UDP-N-acetylglucosamine + MurAc(oyl-L-Ala-D-gamma-Glu-L-Lys-D-Ala-D-Ala)-diphospho- undecaprenol ⇌ UDP + Undecaprenyl-diphospho-N-acetylmuramoyl-(N-acetylglucosamine)-L-alanyl-gamma-D-glutamyl-L-lysyl-D-alanyl-D-alanine  (cytosol)
   Genes: 1227363_._6_._peg_._797

7. Undecaprenyl-diphospho-N-acetylmuramoyl-(N-acetylglucosamine)-L-alanyl-gamma-D-glutamyl-L-lysyl-D-alanyl-D-alanine:ammonia ligase (ADP-forming) (rxn03407_c), EC 6.3.5.-
   ATP + NH3 + Undecaprenyl-diphospho-N-acetylmuramoyl-(N-acetylglucosamine)-L-alanyl-gamma-D-glutamyl-L-lysyl-D-alanyl-D-alanine → ADP + Phosphate + H+ + Undecaprenyl-diphospho-N-acetylmuramoyl-(N-acetylglucosamine)-L-alanyl-D-isoglutaminyl-L-lysyl-D-alanyl-D-alanine  (cytosol)
   Genes: 1227363_._6_._peg_._1326